One subsystem of AGORA 1.03 Enterococcus faecalis OG1RF, ATCC 47077, a genome-scale metabolic model of Enterococcus faecalis OG1RF, ATCC 47077: 11 reactions and 13 genes.

- N6-(1,2-Dicarboxyethyl)-AMP <=> AMP + Fumarate in the cytosol. adenylsuccinate lyase (EC 4.3.2.2), encoded by 474186.10.peg.1765.
- (S)-2-[5-Amino-1-(5-phospho-D-ribosyl)imidazole-4-carboxamido]succinate <=> 5-Amino-1-(5-Phospho-D-ribosyl)imidazole-4-carboxamide + Fumarate in the cytosol. adenylosuccinate lyase (EC 4.3.2.2), encoded by 474186.10.peg.1765.
- 10-Formyltetrahydrofolate + 5-Amino-1-(5-Phospho-D-ribosyl)imidazole-4-carboxamide <=> 5-Formamido-1-(5-phospho-D-ribosyl)imidazole-4-carboxamide + 5,6,7,8-Tetrahydrofolate in the cytosol. Phosphoribosylaminoimidazolecarboxamide Formyltransferase (EC 2.1.2.3), encoded by 474186.10.peg.1462.
- Water + IMP <=> 5-Formamido-1-(5-phospho-D-ribosyl)imidazole-4-carboxamide in the cytosol. IMP Cyclohydrolase (EC 2.1.2.3, 3.5.4.10), encoded by 474186.10.peg.1462.
- L-glutamine + Water + 5-Phospho-alpha-D-ribose 1-diphosphate => L-glutamate(1-) + Diphosphate + 5-Phospho-beta-D-ribosylamine in the cytosol. Glutamine Phosphoribosyldiphosphate Amidotransferase (EC 2.4.2.14), encoded by 474186.10.peg.1465.
- ATP + Glycine + 5-Phospho-beta-D-ribosylamine => ADP + N1-(5-Phospho-D-ribosyl)glycinamide + proton + hydrogenphosphate in the cytosol. phosphoribosylglycinamide synthetase, encoded by 474186.10.peg.1461.
- 10-Formyltetrahydrofolate + N1-(5-Phospho-D-ribosyl)glycinamide => N2-Formyl-N1-(5-phospho-D-ribosyl)glycinamide + proton + 5,6,7,8-Tetrahydrofolate in the cytosol. phosphoribosylglycinamide formyltransferase, irreversible, encoded by 474186.10.peg.1463.
- ATP + N2-Formyl-N1-(5-phospho-D-ribosyl)glycinamide + L-glutamine + Water => ADP + 2-(Formamido)-N1-(5-phospho-D-ribosyl)acetamidine + L-glutamate(1-) + proton + hydrogenphosphate in the cytosol. Phosphoribosylformylglycinamidine Synthase (EC 6.3.5.3), encoded by 474186.10.peg.1466 or (474186.10.peg.1467 and 474186.10.peg.1468).
- ATP + 2-(Formamido)-N1-(5-phospho-D-ribosyl)acetamidine => ADP + 5-amino-1-(5-phospho-D-ribosyl)imidazole + 2 proton + hydrogenphosphate in the cytosol. phosphoribosylaminoimidazole synthase (EC 6.3.3.1), encoded by 474186.10.peg.1464.
- 5-amino-1-(5-phospho-D-ribosyl)imidazole + ATP + Bicarbonate => 5-amino-1-(5-phospho-D-ribosyl)imidazole-4-carboxylate + ADP + proton + hydrogenphosphate in the cytosol. Phosphoribosylaminoimidazole carboxylase, encoded by (474186.10.peg.1470 or 474186.10.peg.1766) and 474186.10.peg.1471.
- 5-amino-1-(5-phospho-D-ribosyl)imidazole-4-carboxylate + L-aspartate(1-) + ATP => (S)-2-[5-Amino-1-(5-phospho-D-ribosyl)imidazole-4-carboxamido]succinate + ADP + proton + hydrogenphosphate in the cytosol. phosphoribosylaminoimidazolesuccinocarboxamide synthase (EC 6.3.2.6), encoded by 474186.10.peg.1469.

Genes: 474186.10.peg.1765, 474186.10.peg.1462, 474186.10.peg.1470, 474186.10.peg.1766, 474186.10.peg.1471, 474186.10.peg.1463, 474186.10.peg.1465, 474186.10.peg.1461, 474186.10.peg.1464, 474186.10.peg.1469, 474186.10.peg.1466, 474186.10.peg.1467, 474186.10.peg.1468

Subsystem: Purine synthesis